KBase model GCF_000816145.1, a genome-scale metabolic model of Pseudothermotoga hypogea DSM 11164 = NBRC 106472: subsystems with one or two reactions
The model file names no subsystems; reactions are grouped by the subsystem or pathway that their identifiers have in BiGG, VMH, KEGG or MetaCyc, so a group may be only a fragment of its pathway.

Biosynthesis of siderophore group nonribosomal peptides
1. Isochorismate pyruvate-hydrolase, EC 3.3.2.1
   H2O + Isochorismate → Pyruvate + 2,3-Dihydroxy-2,3-dihydrobenzoate  (cytosol)
   Genes: AJ81_RS03960
2. isochorismate pyruvate-lyase (salicylate-forming), EC 4.2.99.21
   Pyruvate + SALC → Isochorismate  (cytosol)

Methane metabolism
1. ATP:D-fructose-6-phosphate 1-phosphotransferase, EC 2.7.1.11
   ATP + D-fructose-6-phosphate ⇌ ADP + H+ + D-fructose-1,6-bisphosphate  (cytosol)
   Genes: AJ81_RS03315 and AJ81_RS03255
2. D-fructose-1,6-bisphosphate D-glyceraldehyde-3-phosphate-lyase (glycerone-phosphate-forming), EC 4.1.2.13
   D-fructose-1,6-bisphosphate ⇌ Glycerone-phosphate + Glyceraldehyde3-phosphate  (cytosol)
   Genes: AJ81_RS09020 and AJ81_RS01485

(aminomethyl)phosphonate degradation
1. diphosphate phosphohydrolase, EC 3.6.1.1
   H2O + PPi → 2 Phosphate + H+  (cytosol)
   Genes: AJ81_RS10520

Vitamin B6 metabolism
1. D-erythrose 4-phosphate:NAD+ oxidoreductase, EC 1.2.1.72
   H2O + NAD + D-Erythrose4-phosphate → NADH + 2 H+ + 4-Phosphoerythronate  (cytosol)
   Genes: AJ81_RS02045
2. Pyridoxal 5-phosphate synthase
   L-Glutamine + Glyceraldehyde3-phosphate + D-Ribulose5-phosphate → 3 H2O + Phosphate + Pyridoxal phosphate + L-Glutamate + H+  (cytosol)
   Genes: AJ81_RS02980 or AJ81_RS02985

Cysteine Metabolism
1. O3-acetyl-L-serine:thiosulfate 2-amino-2-carboxyethyltransferase (reducing, L-cysteine-forming), EC 2.5.1.47, 2.5.1.49
   H2S2O3 + O-Acetyl-L-serine + trdrd → Acetate + H+ + Sulfite + L-Cysteine + trdox  (cytosol)
   Genes: AJ81_RS04255

Taurine and hypotaurine metabolism
1. ATP:acetate phosphotransferase, EC 2.7.2.1, 2.7.2.15
   ATP + Acetate ⇌ ADP + Acetylphosphate  (cytosol)
   Genes: AJ81_RS06705

Transport, Vacuolar
1. H2Ot5
   H2O [cytosol] → H2O [extracellular space]
2. GLUt2
   L-Glutamate [extracellular space] + H+ [extracellular space] ⇌ L-Glutamate [cytosol] + H+ [cytosol]
   Genes: AJ81_RS05160

Purine and Pyrimidine Biosynthesis
1. dihydroorotic acid (menaquinone-8), EC 1.3.3.1
   S-Dihydroorotate + Menaquinone 8 → Orotate + Menaquinol 8  (cytosol)
   Genes: AJ81_RS02470 and AJ81_RS05990

poly(ribitol phosphate) wall teichoic acid biosynthesis I (B. subtilis)
1. UDP-N-acetyl-D-mannosamine:N-acetyl-beta-D-glucosaminyldiphosphoundecaprenol beta-1,4-N-acetylmannosaminyltransferase, EC 2.4.1.187
   UDP-N-acetyl-D-mannosamine + Undecaprenyl diphospho N-acetyl-glucosamine ⇌ UDP + N-Acetyl-beta-D-mannosaminyl-1,4-N-acetyl-D- glucosaminyldiphosphoundecaprenol  (cytosol)
   Genes: AJ81_RS10015

Cyanoamino acid metabolism
1. (5-Glutamyl)-peptide:amino-acid 5-glutamyltransferase, EC 2.3.2.2
   L-Glutamate + L-3-Cyanoalanine ⇌ H2O + gamma-Glutamyl-beta-cyanoalanine  (cytosol)
   Genes: AJ81_RS01595

superpathway of phospholipid biosynthesis I (bacteria)
1. acyl-CoA:sn-glycerol-3-phosphate 1-O-acyltransferase, EC 2.3.1.15
   Glycerol-3-phosphate + strcoa → CoA + 1-octadecanoyl-sn-glycerol 3-phosphate  (cytosol)
   Genes: AJ81_RS06455 and AJ81_RS04835 and AJ81_RS01470

Peptidoglycan Metabolism
1. Undecaprenyl-diphospho-N-acetylmuramoyl-(N-acetylglucosamine)-, EC 6.3.1.2
   ATP + NH3 + Undecaprenyl-diphospho-N-acetylmuramoyl-(N-acetylglucosamine)-L-alanyl-D-glutamyl-L-lysyl-D-alanyl-D-alanine → ADP + Phosphate + H+ + Undecaprenyl-diphospho-N-acetylmuramoyl-(N-acetylglucosamine)-L-alanyl-D-glutaminyl-L-lysyl-D-alanyl-D-alanine  (cytosol)
   Genes: AJ81_RS03715

Lipoic acid metabolism
1. ATP:lipoate adenylyltransferase, EC 2.7.7.63
   ATP + Lipoate ⇌ PPi + Lipoyl-AMP  (cytosol)
   Genes: AJ81_RS05440

superpathway of chorismate metabolism
1. GTP 7,8-8,9-dihydrolase, EC 3.5.4.16
   H2O + GTP → Formate + H+ + 7,8-Dihydroneopterin 3'-triphosphate  (cytosol)
   Genes: AJ81_RS01390
2. 1,4-dihydroxy-2-naphthoate octaprenyltransferase, EC 2.5.1.74
   1-4-Dihydroxy-2-naphthoate + Farnesylfarnesylgeraniol → CO2 + PPi + 2-Demethylmenaquinol 8  (cytosol)

Citric Acid Cycle
1. fumarate reductase, EC 1.3.99.1
   Fumarate + Menaquinol 8 ⇌ Succinate + Menaquinone 8  (cytosol)
   Genes: AJ81_RS02475 or AJ81_RS02475
2. fumarate reductase, EC 1.3.99.1
   Fumarate + 2-Demethylmenaquinol 8 ⇌ Succinate + 2-Demethylmenaquinone 8  (cytosol)
   Genes: AJ81_RS02475 or AJ81_RS02475

Oxidoreduction of electron transfer metabolites
1. NADH dehydrogenase (ubiquinone-8 & 3.5 protons), EC 1.6.5.3
   NADH [cytosol] + 4.5 H+ [cytosol] + Ubiquinone-8 [cytosol] ⇌ NAD [cytosol] + 3.5 H+ [extracellular space] + Ubiquinol-8 [cytosol]
   Genes: AJ81_RS09890 or AJ81_RS08275

rubber biosynthesis
1. Farnesyl diphosphate:Isopentenyl diphosphate farnesyl cistransferase, EC 2.5.1.-
   Isopentenyldiphosphate + Farnesyldiphosphate → PPi + H+ + trans,trans,cis-Geranylgeranyl diphosphate  (cytosol)
   Genes: AJ81_RS03100

Glutathione metabolism
1. glutathione gamma-glutamylaminopeptidase, EC 2.3.2.2, 3.4.19.13
   H2O + GSH ⇌ L-Glutamate + Cys-Gly  (cytosol)
   Genes: AJ81_RS01595
2. L-cysteinylglycine dipeptidase, EC 3.4.11.1, 3.4.11.2, 3.4.11.23
   H2O + Cys-Gly ⇌ Glycine + L-Cysteine  (cytosol)
   Genes: AJ81_RS00890 or AJ81_RS08225 or AJ81_RS02780

heterolactic fermentation
1. rxn11040, EC 1.1.1.343, 1.1.1.44
   NAD + 6-Phospho-D-gluconate ⇌ NADH + CO2 + D-Ribulose5-phosphate  (cytosol)
   Genes: AJ81_RS08175

Carbohydrates and related molecules
1. 6-phospho-beta-glucosidase
   H2O + Salicin-6P → D-glucose-6-phosphate + Saligenin  (cytosol)
   Genes: AJ81_RS01670

Transport, extracellular
1. L-lactate reversible transport via proton symport
   H+ [extracellular space] + L-Lactate [extracellular space] ⇌ H+ [cytosol] + L-Lactate [cytosol]
   Genes: AJ81_RS09635
2. calcium transport in/out via proton antiporter, EC 2.A.19.-.-
   Ca2+ [extracellular space] + H+ [cytosol] → Ca2+ [cytosol] + H+ [extracellular space]

Citrate cycle (TCA cycle)
1. (S)-malate hydro-lyase (fumarate-forming), EC 4.2.1.2
   L-Malate ⇌ H2O + Fumarate  (cytosol)
   Genes: AJ81_RS02240 and AJ81_RS02235

Synthesis and degradation of ketone bodies
1. succinyl-CoA:acetoacetate CoA-transferase, EC 2.8.3.5
   Succinyl-CoA + Acetoacetate ⇌ Succinate + Acetoacetyl-CoA  (cytosol)
   Genes: AJ81_RS01525
2. (S)-3-hydroxy-3-methylglutaryl-CoA acetoacetate-lyase (acetyl-CoA-forming), EC 4.1.3.4
   Acetyl-CoA + Acetoacetate → HMG-CoA  (cytosol)

aerobic respiration I (cytochrome c)
1. fumarate reductase complex (i.e. FRD, involved in anaerobic respiration, repressed in aerobic respiration), EC 1.3.5.1, 1.3.99.1
   Succinate + Ubiquinone-8 ⇌ Fumarate + Ubiquinol-8  (cytosol)
   Genes: AJ81_RS02475 or AJ81_RS02475

Central Metabolism
1. 2-oxoglutarate synthase (rev), EC 1.2.7.3
   CO2 + H+ + Succinyl-CoA + Reducedferredoxin ⇌ CoA + 2-Oxoglutarate + Oxidizedferredoxin  (cytosol)
   Genes: (AJ81_RS02930 and AJ81_RS04275) or (AJ81_RS02920 and AJ81_RS10390) or (AJ81_RS10385 and AJ81_RS02925 and AJ81_RS04280) or (AJ81_RS02220 and AJ81_RS02935)

Carbon fixation pathways in prokaryotes
1. Succinate:(acceptor) oxidoreductase, EC 1.3.99.1
   Fumarate + FADH2 → FAD + Succinate + H+  (cytosol)
   Genes: AJ81_RS02475

Channel-type facilitator
1. potassium transport out via proton antiport, EC 2.A.37.-.-
   H+ [extracellular space] + K+ [cytosol] ⇌ H+ [cytosol] + K+ [extracellular space]
   Genes: AJ81_RS03695 or (AJ81_RS03705 and AJ81_RS03700)

Nucleotide Metabolism
1. adenylate kinase (Inorganic triphosphate)
   AMP + Triphosphate ⇌ ADP + PPi  (cytosol)
   Genes: AJ81_RS00895

Aminobenzoate degradation
1. 4-Nitrophenyl phosphate phosphohydrolase, EC 3.1.3.1, 3.1.3.2, 3.1.3.41
   H2O + 4-Nitrophenyl phosphate → Phosphate + PNP  (cytosol)
   Genes: AJ81_RS04370 and AJ81_RS09680
2. Anthranilate,NADPH:oxygen oxidoreductase (1,2-hydroxylating, deaminating, decarboxylating), EC 1.14.12.1
   NADP + CO2 + NH3 + Catechol → NADPH + O2 + 3 H+ + Anthranilate  (cytosol)

superpathway of histidine, purine, and pyrimidine biosynthesis
1. (S)-dihydroorotate:quinone oxidoreductase, EC 1.3.3.1, 1.3.5.2
   S-Dihydroorotate + Ubiquinone-8 → Orotate + Ubiquinol-8  (cytosol)
   Genes: AJ81_RS02470 and AJ81_RS05990

sedoheptulose bisphosphate bypass
1. ATP:Sedoheptulose 7-phosphate 1-phosphotransferase, EC 2.7.1.11
   ATP + Sedoheptulose7-phosphate ⇌ ADP + H+ + Sedoheptulose 1,7-bisphosphate  (cytosol)
   Genes: AJ81_RS03315 and AJ81_RS03255

Phenylalanine metabolism
1. L-Phenylalanine,tetrahydrobiopterin:oxygen oxidoreductase (4-hydroxylating), EC 1.14.16.1
   H2O + L-Tyrosine + Dihydrobiopterin → O2 + L-Phenylalanine + Tetrahydrobiopterin  (cytosol)
2. L-Phenylalanine:2-oxoglutarate aminotransferase, EC 2.6.1.1, 2.6.1.5, 2.6.1.57
   2-Oxoglutarate + L-Phenylalanine ⇌ L-Glutamate + Phenylpyruvate  (cytosol)
   Genes: AJ81_RS01215 or AJ81_RS02960

Valine, leucine, and isoleucine metabolism
1. acyl-CoA dehydrogenase (isovaleryl-CoA), EC 1.3.99.10
   NADH + H+ + Dimethylacryloyl-CoA → NAD + Isovaleryl-CoA  (cytosol)

L-lysine biosynthesis I
1. L-Aspartate-4-semialdehyde hydro-lyase (adding pyruvate and cyclizing), EC 4.2.1.52
   Pyruvate + L-Aspartate4-semialdehyde → 2 H2O + H+ + Dihydrodipicolinate  (cytosol)

Lipid A-core biosynthesis (E. coli K-12)
1. heptosyltransferase I (LPS core synthesis), EC 2.4.-.-
   3 H+ + kdo2-lipid a + ADP-L-glycero-D-manno-heptose → ADP + heptosyl-kdo2-lipidA  (cytosol)
2. heptosyltransferase II (LPS core synthesis), EC 2.-.-.-
   ADP-L-glycero-D-manno-heptose + heptosyl-kdo2-lipidA → ADP + heptosyl-heptosyl-kdo2-lipidA  (cytosol)

Valine, leucine and isoleucine biosynthesis
1. (R)-2,3-Dihydroxy-3-methylpentanoate hydro-lyase, EC 4.2.1.9
   2,3-Dihydroxy-3-methylvalerate → H2O + 3MOP  (cytosol)
2. pyruvate:2-oxobutanoate acetaldehydetransferase (decarboxylating), EC 2.2.1.6
   Pyruvate + H+ + 2-Oxobutyrate → CO2 + 2-Aceto-2-hydroxybutanoate  (cytosol)

oxalate biosynthesis
1. Oxaloacetate acetylhydrolase, EC 3.7.1.1
   Acetate + H+ + Oxalate → H2O + Oxaloacetate  (cytosol)

D-Alanine metabolism
1. D-Alanine:2-oxoglutarate aminotransferase, EC 2.6.1.21
   Pyruvate + D-Glutamate → 2-Oxoglutarate + D-Alanine  (cytosol)
2. D-AlanineD-Alanine ligase (ADP-forming), EC 6.3.2.4
   ATP + 2 D-Alanine → ADP + Phosphate + H+ + Ala-Ala  (cytosol)

Benzoate degradation
1. 3,4-dihydroxybenzoate carboxy-lyase (catechol-forming), EC 4.1.1.63
   H+ + Protocatechuate → CO2 + Catechol  (cytosol)
2. 4-hydroxybenzoate,NADPH:oxygen oxidoreductase (3-hydroxylating), EC 1.14.13.2, 1.14.13.33
   H2O + NADP + Protocatechuate → NADPH + O2 + H+ + 4-Hydroxybenzoate  (cytosol)

superpathway of branched chain amino acid biosynthesis
1. ketol-acid reductoisomerase (2-Acetolactate), EC 1.1.1.86
   NADPH + H+ + 2-Aceto-2-hydroxybutanoate → NADP + 2,3-Dihydroxy-3-methylvalerate  (cytosol)

Cell Envelope Biosynthesis
1. fatty-acid-CoA thioesterase (octadecenoate)
   H2O + Octadecenoyl-CoA → CoA + 2 H+ + octadecenoate  (cytosol)

Fatty acid synthesis
1. b-ketoacyl synthetase (n-C18:1)
   7 H2O + 15 NADP + 9 CoA + 8 CO2 + octadecenoate → 15 NADPH + Acetyl-CoA + 22 H+ + 8 Malonyl-CoA  (cytosol)

L-leucine degradation I
1. 4-methyl-2-oxopentanoate:NAD+ oxidoreductase (CoA-mehtylpropanoylating), EC 1.2.1.25
   NADH + CO2 + Isovaleryl-CoA → NAD + CoA + 4MOP  (cytosol)

Sulfur metabolism
1. L-homocysteine hydrogen-sulfide-lyase (deaminating; 2-oxobutanoate-forming), EC 4.4.1.2
   NH3 + H+ + 2-Oxobutyrate + H2S → H2O + Homocysteine  (cytosol)

Naphthalene degradation
1. salicylate,NADPH:oxygen oxidoreductase (5-hydroxylating), EC 1.14.13.-
   H2O + NADP + Gentisate → NADPH + O2 + H+ + SALC  (cytosol)

Toluene degradation
1. 4-Hydroxybenzaldehyde:NADP+ oxidoreductase, EC 1.2.1.7
   H2O + NADP + p-Hydroxybenzaldehyde → NADPH + 2 H+ + 4-Hydroxybenzoate  (cytosol)

Teichoic acid biosynthesis
1. trans-hexaprenyltranstransferase, EC 2.5.1.-, 2.5.1.30
   Isopentenyldiphosphate + all-trans-Hexaprenyl diphosphate → PPi + H+ + all-trans-Heptaprenyl diphosphate  (cytosol)

superpathway of (Kdo)2-lipid A biosynthesis
1. D-arabinose-5-phosphate aldose-ketose-isomerase, EC 5.3.1.13
   D-Ribulose5-phosphate → D-Arabinose5-phosphate  (cytosol)